SRR9205657.asm1 (Gibbons-Lab/2021_microbiome_course_data): Carbohydrates and related molecules
Organism: an organism or community that the file does not name
10 reactions and 9 genes.
The model file names no subsystems; reactions are grouped by the subsystem or pathway that their identifiers have in BiGG, VMH, KEGG or MetaCyc, so a group may be only a fragment of its pathway.

reaction | equation | compartment | EC | gene rule | PMID
Arabinose reductase | L-Arabinose + H+ + Nicotinamide adenine dinucleotide phosphate - reduced <=> L Arabinitol + Nicotinamide adenine dinucleotide phosphate | cytosol | 1.1.1.2, 1.1.1.21 | k141_65_128 | -
Galactarate dehydratase | D Galactarate => 5 Dehydro 4 deoxy D glucarate + H2O | cytosol | 4.2.1.42 | k141_143_52 | -
5 dehydro 4 deoxyglucarate aldolase | 5 Dehydro 4 deoxy D glucarate => 2 Hydroxy 3 oxopropanoate + Pyruvate | cytosol | 4.1.2.20 | - | -
2 hydroxy 3 oxopropionate reductase  NAD | (R)-Glycerate + Nicotinamide adenine dinucleotide <=> 2 Hydroxy 3 oxopropanoate + H+ + Nicotinamide adenine dinucleotide - reduced | cytosol | 1.1.1.60 | - | -
Glyoxalate carboligase | 2 Glyoxylate + H+ => 2 Hydroxy 3 oxopropanoate + CO2 | cytosol | 4.1.1.47 | k141_54_5 | -
Gluconokinase | ATP + D Gluconate <=> 6-Phospho-D-gluconate + ADP + H+ | cytosol | 2.7.1.12 | k141_102_176 | -
Inositol catabolic reactions  lumped | 2-Inosose + ATP => ADP + Dihydroxyacetone phosphate + 2 H+ + Malonate semialdehyde | cytosol | - | k141_4_23 and k141_54_5 and k141_97_174 | -
Alpha N arabinofuranosidase | Alpha L Arabinan + 3 H2O => 3 L-Arabinose | extracellular space | - | k141_62_48 | -
B phosphoglucomutase | Beta D glucose 6 phosphate <=> Beta D Glucose 1 phosphate | cytosol | 5.4.2.6 | k141_41_59 | -
Succinate dehydrogenase | Flavin adenine dinucleotide reduced [cytosol] + 2 H+ [extracellular space] + Menaquinone 7 [cytosol] => Flavin adenine dinucleotide oxidized [cytosol] + 2 H+ [cytosol] + Menaquinol 7 [cytosol] | several | - | k141_162_5 | -